A KEGG organism pathway
Organism: Janthinobacterium sp. 17J80-10 (Prokaryotes > Bacteria > Betaproteobacteria > Janthinobacterium)
The steps and any description are KEGG's general ones. This genome's genes are matched to them by orthology.

[Reaction sequence 1]
1. L-Aspartate => Iminoaspartate. L-Aspartate + Oxygen <=> Iminoaspartate + Hydrogen peroxide (R00481, EC 1.4.3.16). Catalysed by L-aspartate oxidase: EKL02_10630.
2. Iminoaspartate => Quinolinate. Quinolinate + 2 H2O + Orthophosphate <=> Iminoaspartate + Glycerone phosphate (R04292, EC 2.5.1.72). Catalysed by quinolinate synthase: nadA (EKL02_10640).
3. Quinolinate => Nicotinate D-ribonucleotide. Nicotinate D-ribonucleotide + Diphosphate + CO2 <=> Quinolinate + 5-Phospho-alpha-D-ribose 1-diphosphate (R03348, EC 2.4.2.19). Catalysed by nicotinate-nucleotide pyrophosphorylase (carboxylating): EKL02_10635.
4. Nicotinate D-ribonucleotide <=> Deamino-NAD+. ATP + Nicotinate D-ribonucleotide <=> Diphosphate + Deamino-NAD+ (R03005, EC 2.7.7.1). Catalysed by bifunctional NMN adenylyltransferase/nudix hydrolase: EKL02_00765.
5. Deamino-NAD+ => NAD+. ATP + Deamino-NAD+ + L-Glutamine + H2O <=> AMP + Diphosphate + NAD+ + L-Glutamate (R00257, EC 6.3.5.1). Catalysed by NAD+ synthase (glutamine-hydrolysing): EKL02_11765.

[Further reactions]
  Succinate semialdehyde => Succinate. Succinate semialdehyde + NAD+ + H2O <=> Succinate + NADH + H+ (R00713, EC 1.2.1.16). Catalysed by succinate-semialdehyde dehydrogenase / glutarate-semialdehyde dehydrogenase: EKL02_00690, EKL02_02920, EKL02_05940, EKL02_08565.
  Succinate semialdehyde => Succinate. Succinate semialdehyde + NADP+ + H2O <=> Succinate + NADPH + H+ (R00714, EC 1.2.1.16, 1.2.1.79). Catalysed by succinate-semialdehyde dehydrogenase / glutarate-semialdehyde dehydrogenase: EKL02_00690, EKL02_02920, EKL02_05940, EKL02_08565.
  Nicotinate D-ribonucleotide => Nicotinate D-ribonucleoside. Nicotinate D-ribonucleotide + H2O <=> Nicotinate D-ribonucleoside + Orthophosphate (R03346, EC 3.1.3.5). Catalysed by 5'/3'-nucleotidase: surE (EKL02_12145).
  Nicotinamide D-ribonucleotide <=> NAD+. ATP + Nicotinamide D-ribonucleotide <=> Diphosphate + NAD+ (R00137, EC 2.7.7.1). Catalysed by bifunctional NMN adenylyltransferase/nudix hydrolase: EKL02_00765.
  NAD+ => NADP+. ATP + NAD+ <=> ADP + NADP+ (R00104, EC 2.7.1.23). Catalysed by NAD+ kinase: EKL02_05060.
  NAD+ <=> NADP+. NADPH + NAD+ + H+ <=> NADP+ + NADH + H+ (R13176, EC 7.1.1.1). Catalysed by proton-translocating NAD(P)+ transhydrogenase subunit alpha: EKL02_16590; proton-translocating NAD(P)+ transhydrogenase subunit beta: EKL02_16585.
  Nicotinamide D-ribonucleotide => Nicotinate D-ribonucleotide. Nicotinamide D-ribonucleotide + H2O <=> Nicotinate D-ribonucleotide + Ammonia (R02322, EC 3.5.1.42). Catalysed by nicotinamide-nucleotide amidase: EKL02_05465.
  Nicotinamide D-ribonucleotide => Nicotinamide-beta-riboside. Nicotinamide D-ribonucleotide + H2O <=> Nicotinamide-beta-riboside + Orthophosphate (R02323, EC 3.1.3.5). Catalysed by 5'/3'-nucleotidase: surE.

This pathway is Nicotinate and nicotinamide metabolism - Janthinobacterium sp. 17J80-10.
KEGG pathway jaj00760
Class: Metabolism > Metabolism of cofactors and vitamins
